Cardiolipin Biosynthesis CL(i-12:0/a-25:0/i-18:0/i-14:0) (SMP0050962, PW051870)

Organism: Homo sapiens
Category: Disease

Reactions and transport
1. NADH + Dihydroxyacetone phosphate + Hydrogen Ion => NAD + Glycerol 3-phosphate; enzyme: Glycerol-3-phosphate dehydrogenase [NAD(+)], cytoplasmic (GPD1)
2. Isododecanoyl-CoA + Glycerol 3-phosphate => Coenzyme A + LPA(i-12:0/0:0); enzyme: Glycerol-3-phosphate acyltransferase 1, mitochondrial (GPAM)
3. LPA(i-12:0/0:0) + Anteisopentacosanoyl-CoA => Coenzyme A + PA(i-12:0/a-25:0); enzyme: 1-acyl-sn-glycerol-3-phosphate acyltransferase epsilon (AGPAT5)
4. PA(i-12:0/a-25:0) + Cytidine triphosphate => CDP-DG(i-12:0/a-25:0) + Pyrophosphate; enzyme: Phosphatidate cytidylyltransferase 2 (CDS2); EC 2.7.7.41
5. CDP-DG(i-12:0/a-25:0) + Glycerol 3-phosphate => Cytidine monophosphate + PGP(i-12:0/a-25:0); enzyme: CDP-diacylglycerol--glycerol-3-phosphate 3-phosphatidyltransferase, mitochondrial (PGS1); EC 2.7.8.5
6. Water + PGP(i-12:0/a-25:0) => PG(i-12:0/a-25:0) + Phosphate; enzyme: Phosphatidylglycerophosphatase and protein-tyrosine phosphatase 1 (PTPMT1)
7. PG(i-12:0/a-25:0) + CDP-DG(i-18:0/i-14:0) => Cytidine monophosphate + CL(i-12:0/a-25:0/i-18:0/i-14:0); enzyme: Cardiolipin synthase (CRLS1)

Linked pathways
Glycolysis via Dihydroxyacetone phosphate

Proteins
Phosphatidate cytidylyltransferase 2 (CDS2, O95674); Cardiolipin synthase (CRLS1, Q9UJA2); CDP-diacylglycerol--glycerol-3-phosphate 3-phosphatidyltransferase, mitochondrial (PGS1, Q32NB8); Glycerol-3-phosphate acyltransferase 1, mitochondrial (GPAM, Q9HCL2); Glycerol-3-phosphate dehydrogenase [NAD(+)], cytoplasmic (GPD1, P21695); Phosphatidylglycerophosphatase and protein-tyrosine phosphatase 1 (PTPMT1, Q8WUK0); 1-acyl-sn-glycerol-3-phosphate acyltransferase epsilon (AGPAT5, Q9NUQ2)

Metabolites
Anteisopentacosanoyl-CoA; CDP-DG(i-12:0/a-25:0); CDP-DG(i-18:0/i-14:0); CL(i-12:0/a-25:0/i-18:0/i-14:0); Coenzyme A; Cytidine monophosphate; Cytidine triphosphate; Dihydroxyacetone phosphate; Glycerol 3-phosphate; Hydrogen Ion; Isododecanoyl-CoA; LPA(i-12:0/0:0); NAD; NADH; PA(i-12:0/a-25:0); PG(i-12:0/a-25:0); PGP(i-12:0/a-25:0); Phosphate; Pyrophosphate; Water

Description
Cardiolipin (CL) is an important component of the inner mitochondrial membrane where it constitutes about 20% of the total lipid composition. It is essential for the optimal function of numerous enzymes that are involved in mitochondrial energy metabolism. (Wikipedia) Cardiolipin biosynthesis occurs mainly in the mitochondria, but there also exists an alternative synthesis route for CDP-diacylglycerol that takes place in the endoplasmic reticulum. This second route may supplement this pathway. All membrane-localized enzymes are coloured dark green in the image. First, dihydroxyacetone phosphate (or glycerone phosphate) from glycolysis is used by the cytosolic enzyme glycerol-3-phosphate dehydrogenase [NAD(+)] to synthesize sn-glycerol 3-phosphate. Second, the mitochondrial outer membrane enzyme glycerol-3-phosphate acyltransferase esterifies an acyl-group to the sn-1 position of sn-glycerol 3-phosphate to form 1-acyl-sn-glycerol 3-phosphate (lysophosphatidic acid or LPA). Third, the enzyme 1-acyl-sn-glycerol-3-phosphate acyltransferase converts LPA into phosphatidic acid (PA or 1,2-diacyl-sn-glycerol 3-phosphate) by esterifying an acyl-group to the sn-2 position of the glycerol backbone. PA is then transferred to the inner mitochondrial membrane to continue cardiolipin synthesis. Fourth, magnesium-dependent phosphatidate cytidylyltransferase catalyzes the conversion of PA into CDP-diacylglycerol. Fifth, CDP-diacylglycerol--glycerol-3-phosphate 3-phosphatidyltransferase synthesizes phosphatidylglycerophosphate (PGP). Sixth, phosphatidylglycerophosphatase and protein-tyrosine phosphatase dephosphorylates PGP to form phosphatidylglycerol (PG). Last, cardiolipin synthase catalyzes the synthesis of cardiolipin by transferring a phosphatidyl group from a second CDP-diacylglycerol to PG. It requires a divalent metal cation cofactor. Newly synthesized cardiolipins undergo remodeling, a process carried out by the enzyme tafazzin. A mutated tafazzin gene disrupts this post-synthetic remodeling and causes Barth syndrome (BTHS), an X-linked human disease (PMID: 16973164). BTHS patients seem to lack acyl specificity and consequently, many potential cardiolipin species can exist (PMID: 16226238).

References
PMID 16678169, PMID 21173190, PMID 22409430, PMID 18238778, PMID 16460752, PMID 24549054, PMID 7772607, PMID 14702039, PMID 17974005